One subsystem of 1316411.3 (emmamglass/Bacterial_Pathogens_GENRE_Database), a genome-scale metabolic model of Streptococcus sp. HSISS2: 6 reactions and 12 genes.
The model file names no subsystems; reactions are grouped by the subsystem or pathway that their identifiers have in BiGG, VMH, KEGG or MetaCyc, so a group may be only a fragment of its pathway.
The model names genes by KEGG entries, such as atm:ANT_25940. These are probably homologs, not this organism's own genes.

1. 5-fluorouridine:phosphate alpha-D-ribosyltransferase, EC 2.4.2.3
   Ribose 1-phosphate + 5-FU → 5-Fluorouridine + Phosphate  (cytosol)
   Genes: atm:ANT_25940 or spoa:EQM13_03920

2. ATP:5-fluorouridine 5'-phosphotransferase, EC 2.7.1.48
   ATP + 5-Fluorouridine ⇌ 5-Fluorouridine monophosphate + ADP + H+  (cytosol)
   Genes: lwa:SAMEA4504053_2051 or stj:SALIVA_0810

3. 6-thioinosine 5'-monophosphate:NAD+ oxidoreductase, EC 1.1.1.205
   6-Thioinosine 5'-monophosphate + H2O + NAD ⇌ 6-Thioxanthine 5'-monophosphate + NADH + H+  (cytosol)
   Genes: mpl:Mpal_2060

4. 6-Thioxanthine 5'-Monophosphate:L-Glutamine Amido-Ligase (Amp-Forming), EC 6.3.5.2
   6-Thioxanthine 5'-monophosphate + H2O + ATP + L-Glutamine ⇌ 6-Thioguanosine monophosphate + PPi + AMP + L-Glutamate + 3 H+  (cytosol)
   Genes: ssr:SALIVB_0944 or ssr:SALIVB_0915 or stf:Ssal_01003

5. 5'-deoxy-5-fluorocytidine aminohydrolase, EC 3.5.4.5
   5'-Deoxy-5-fluorocytidine + H2O + H+ ⇌ Doxifluridine + NH3  (cytosol)
   Genes: sip:N597_01775 or strs:SSAL8618_06055 or sagp:V193_04415

6. ATP:5-fluorodeoxyuridine 5'-phosphotransferase, EC 2.7.1.21
   Floxuridine + ATP ⇌ 5-Fluorodeoxyuridine monophosphate + ADP + H+  (cytosol)
   Genes: stj:SALIVA_1264

Genes: ssr:SALIVB_0944, ssr:SALIVB_0915, stf:Ssal_01003, atm:ANT_25940, spoa:EQM13_03920, mpl:Mpal_2060, lwa:SAMEA4504053_2051, stj:SALIVA_0810, sip:N597_01775, strs:SSAL8618_06055, sagp:V193_04415, stj:SALIVA_1264

Subsystem: Drug metabolism - other enzymes